AGORA2 Clostridium jeddahense JCD: Methionine and cysteine metabolism
Organism: Clostridium jeddahense JCD
22 reactions and 25 genes.

1. Methyltransferase, EC 2.1.1.-
   5 Methyltetrahydropteroyltri L glutamate + S-Adenosyl-L-homocysteine + H+ ⇌ S-Adenosyl-L-methionine + Tetrahydropteroyltri L glutamate  (cytosol)
   Genes: TY09_RS12290

2. S-adenosylhomocysteine nucleosidase reversible, EC 3.2.2.9
   S-Adenosyl-L-homocysteine + H2O ⇌ Adenine + S-Ribosyl-L-homocysteine  (cytosol)
   Genes: TY09_RS05225 and TY09_RS05225

3. S-ribosylhomocysteine cleavage enzyme, EC 4.4.1.21
   S-Ribosyl-L-homocysteine → 4,5-dihydroxy-2,3-pentanedione + L-homocysteine  (cytosol)
   Genes: TY09_RS02900 or TY09_RS10470

4. O-Acetyl-L-homoserine acetate-lyase, EC 2.5.1.49
   O-Acetyl-L-homoserine + Reduced thioredoxin + thiosulfate(2-) ⇌ Acetate + H+ + L-homocysteine + Sulfite + Oxidized thioredoxin  (cytosol)
   Genes: TY09_RS10440 or TY09_RS10410 or TY09_RS08720 or TY09_RS08660

5. cysteine synthase (Thiosulfate), EC 2.5.1.47
   O-Acetyl-L-serine + Reduced thioredoxin + thiosulfate(2-) ⇌ Acetate + L-cysteine + H+ + Sulfite + Oxidized thioredoxin  (cytosol)
   Genes: TY09_RS04580 or TY09_RS10500

6. Cysteine Desulfhydrase, EC 4.4.1.1
   L-cysteine + H2O → Hydrogen sulfide + Ammonium + Pyruvate  (cytosol)
   Genes: TY09_RS10450 or TY09_RS08415

7. O-acetylhomoserine (thiol)-lyase, EC 2.5.1.49
   O-Acetyl-L-homoserine + Hydrogen sulfide → Acetate + H+ + L-homocysteine  (cytosol)
   Genes: TY09_RS08720 or TY09_RS10410 or TY09_RS10440 or TY09_RS08660

8. Cystathionine Beta-Synthase, EC 4.2.1.22
   L-homocysteine + L-serine → L-cystathionine + H2O  (cytosol)
   Genes: TY09_RS10445

9. Cystathionine G-Lyase, EC 4.4.1.1
   L-cystathionine + H2O → 2-Oxobutanoate + L-cysteine + Ammonium  (cytosol)
   Genes: TY09_RS10450

10. O-Acetyl-L-homoserine succinate-lyase (adding cysteine), EC 2.5.1.48
   O-Acetyl-L-homoserine + L-cysteine → Acetate + L-cystathionine + H+  (cytosol)
   Genes: TY09_RS08410

11. cystathionine b-lyase, EC 4.4.1.8
   L-cystathionine + H2O → L-homocysteine + Ammonium + Pyruvate  (cytosol)
   Genes: TY09_RS08415

12. 5-MethyltetrahydrofolateL-homocysteine S-methyltransferase, EC 2.1.1.13
   5-Methyltetrahydrofolate + L-homocysteine ⇌ H+ + L-methionine + 5,6,7,8-Tetrahydrofolate  (cytosol)
   Genes: TY09_RS10005 or TY09_RS10010

13. Methionine Adenosyltransferase, EC 2.5.1.6
   ATP + H2O + L-methionine → S-Adenosyl-L-methionine + phosphate + Diphosphate  (cytosol)
   Genes: TY09_RS00170 or TY09_RS06700

14. L-methionine-S-oxide reductase, reversible, EC 1.8.4.13, 1.8.4.14
   L-Methionine Sulfoxide + Reduced thioredoxin ⇌ H2O + L-methionine + Oxidized thioredoxin  (cytosol)
   Genes: TY09_RS07010

15. 5 methyltetrahydropteroyltriglutamate homocysteine S methyltransferase, EC 2.1.1.14
   5 Methyltetrahydropteroyltri L glutamate + L-homocysteine → L-methionine + Tetrahydropteroyltri L glutamate  (cytosol)
   Genes: TY09_RS12290

16. O-succinylhomoserine lyase reversible, EC 4.2.99.9
   L-cysteine + O-Succinyl-L-homoserine ⇌ L-cystathionine + H+ + Succinate  (cytosol)
   Genes: TY09_RS08410

17. cysteine synthase, EC 2.5.1.47
   O-Acetyl-L-serine + Hydrogen sulfide → Acetate + L-cysteine + H+  (cytosol)
   Genes: TY09_RS10500 or TY09_RS04580

18. O-succinylhomoserine lyase (H2S), irreversible, EC 4.2.99.9
   Hydrogen sulfide + O-Succinyl-L-homoserine → H+ + L-homocysteine + Succinate  (cytosol)
   Genes: TY09_RS08660 or TY09_RS10410 or TY09_RS08720 or TY09_RS10440

19. homoserine O-succinyltransferase, EC 2.3.1.46
   L-homoserine + Succinyl-CoA → CoA + O-Succinyl-L-homoserine  (cytosol)
   Genes: TY09_RS16960

20. O-succinylhomoserine lyase (elimination)
   H2O + O-Succinyl-L-homoserine → 2-Oxobutanoate + H+ + Ammonium + Succinate  (cytosol)
   Genes: TY09_RS08410

21. Serine acetyltransferase (EC 2.3.1.30)
   Acetyl-CoA + L-serine → O-Acetyl-L-serine + CoA  (cytosol)
   Genes: TY09_RS14045

22. L-Serine Ammonia-Lyase Ec:4.3.1.17
   L-serine → Ammonium + Pyruvate  (cytosol)
   Genes: (TY09_RS10670 or TY09_RS13420) and (TY09_RS13425 or TY09_RS10665)

Genes: TY09_RS12290, TY09_RS05225, TY09_RS08720, TY09_RS10410, TY09_RS10440, TY09_RS08660, TY09_RS10450, TY09_RS08415, TY09_RS10500, TY09_RS04580, TY09_RS10445, TY09_RS16960, TY09_RS00170, TY09_RS06700, TY09_RS08410, TY09_RS07010, TY09_RS10005, TY09_RS10010, TY09_RS02900, TY09_RS10470, TY09_RS14045, TY09_RS10670, TY09_RS13420, TY09_RS13425, TY09_RS10665